# Nitrogen metabolism - Methylomonas sp. EFPC3
KEGG pathway meec00910
Organism: Methylomonas sp. EFPC3 (Prokaryotes > Bacteria > other Gammaproteobacteria > Methylomonas)
Derived from the reference map by orthology, which does not show that the pathway is active here.
Only part of this genome's gene assignments is listed here.
Class: Metabolism > Energy metabolism

The biological process of the nitrogen cycle is a complex interplay among different microorganisms catalyzing different reactions, where nitrogen is found in various oxidation states ranging from +5 in nitrate to -3 in ammonia. The core nitrogen cycle involves four reduction pathways and two oxidation pathways. Nitrogen fixation is the process of reducing atmospheric molecular nitrogen to ammonia, a biologically useful reduced form incorporated into amino acids and other vital compounds. The ability of fixing atmospheric nitrogen by the nitrogenase enzyme complex is present in restricted prokaryotes (diazotrophs). The other reduction pathways are assimilatory nitrate reduction and dissimilatory nitrate reduction both for conversion to ammonia, and denitrification. Denitrification is a respiration in which nitrate or nitrite is reduced as a terminal electron acceptor under low oxygen or anoxic conditions, producing gaseous nitrogen compounds (N2, NO and N2O) to the atmosphere. The two oxidation pathways are nitrification and anaerobic ammonium oxidation (anammox). Nitrification is the oxidation of ammonia (NH3) with oxygen into nitrite followed by the oxidation of nitrite into nitrate. The first step is performed by ammonia-oxidizing microorganisms (e.g., Nitrosomonas and Nitrosococcus) and the second step by nitrite-oxidizing microorganisms (e.g., Nitrobacter). Anammox is a biochemical process of oxidizing ammonium (NH4+) into dinitrogen gas (N2) using nitrite as an electron acceptor. It occurs in the anammoxosome, a membrane bound compartment inside the cytoplasm, of anammox bacteria (e.g., Planctomycetes).

Reactions:
* Nitrogen => Ammonia. 16 ATP + Nitrogen + 8 Reduced ferredoxin + 8 H+ + 16 H2O <=> 16 Orthophosphate + 16 ADP + 8 Oxidized ferredoxin + 2 Ammonia + Hydrogen (R05185, EC 1.18.6.1). Catalysed by nitrogenase molybdenum-iron protein alpha chain: nifD (PL263_19405); nitrogenase iron protein NifH: nifH (PL263_19410).
* Nitrite => Ammonia. Ammonia + 3 NAD+ + 2 H2O <=> Nitrite + 3 NADH + 3 H+ (R00787, EC 1.7.1.15, 1.7.1.4). Catalysed by nitrite reductase (NADH) large subunit: nirB (PL263_05825); nitrite reductase (NADH) small subunit: nirD (PL263_05820); nitrite reductase [NAD(P)H] large subunit: PL263_05430.
* Nitrite => Ammonia. Ammonia + 3 NADP+ + 2 H2O <=> Nitrite + 3 NADPH + 3 H+ (R00789, EC 1.7.1.4). Catalysed by nitrite reductase [NAD(P)H] large subunit: PL263_05430.
* Ammonia => L-Glutamine. ATP + L-Glutamate + Ammonia <=> ADP + Orthophosphate + L-Glutamine (R00253, EC 6.3.1.2). Catalysed by glutamine synthetase: glnA (PL263_07130).
* HCO3- + Cyanate => Carbamate. Cyanate + H+ + HCO3- <=> CO2 + Carbamate (R03546, EC 4.2.1.104). Catalysed by cyanate lyase: cynS (PL263_07780).

Other genes on the map:
* PL263_05410: CmpA/NrtA family ABC transporter substrate-binding protein [K15576]
* PL263_05415: ABC transporter permease [K15577]
